One subsystem of AGORA2 Bacillus thuringiensis serovar konkukian str 97 27, a genome-scale metabolic model of Bacillus thuringiensis serovar konkukian str 97 27, version 2.01: 15 reactions and 18 genes.

1. 4-amino-5-hydroxymethyl-2-methylpyrimidine synthetase
   5-amino-1-(5-phospho-D-ribosyl)imidazole + H2O -> 4-Amino-5-hydroxymethyl-2-methylpyrimidine + glycolaldehyde + 0.5 O2 + phosphate  (cytosol)
   Genes: BT9727_4908

2. hydroxymethylpyrimidine kinase (ATP), EC 2.7.1.49
   4-Amino-5-hydroxymethyl-2-methylpyrimidine + ATP -> 4-Amino-2-methyl-5-phosphomethylpyrimidine + ADP + H+  (cytosol)
   Genes: BT9727_0644

3. phosphomethylpyrimidine kinase, EC 2.7.4.7
   4-Amino-2-methyl-5-phosphomethylpyrimidine + ATP -> 2-Methyl-4-amino-5-hydroxymethylpyrimidine diphosphate + ADP  (cytosol)
   Genes: 281309.8.677_18.peg

4. thiamine-phosphate diphosphorylase, EC 2.5.1.3
   2-Methyl-4-amino-5-hydroxymethylpyrimidine diphosphate + 4-Methyl-5-(2-phosphoethyl)-thiazole + H+ -> Diphosphate + Thiamin monophosphate  (cytosol)
   Genes: BT9727_0353

5. Thiamine-phosphate diphosphorylase
   2-Methyl-4-amino-5-hydroxymethylpyrimidine diphosphate + 4-Methyl-5-[2-(phosphonooxy)ethyl]-1,3-thiazole-2-carboxylate + 2 H+ <-> CO2 + Diphosphate + Thiamin monophosphate  (cytosol)
   Genes: 281309.8.375_5.peg

6. 4-amino-2-methyl-5-phosphomethylpyrimidine synthetase
   5-amino-1-(5-phospho-D-ribosyl)imidazole + H2O + NAD+ -> 4-Amino-2-methyl-5-phosphomethylpyrimidine + 2 Formate + 3 H+ + NADH  (cytosol)

7. 4-amino-2-methyl-5-phosphomethylpyrimidine synthetase
   5-amino-1-(5-phospho-D-ribosyl)imidazole + S-Adenosyl-L-methionine -> 4-Amino-2-methyl-5-phosphomethylpyrimidine + carbon monoxide + 5-Deoxyadenosine + Formate + 2 H+ + L-methionine  (cytosol)
   Genes: 281309.8.5221_16.peg

8. Glycine oxidase, EC 1.4.3.19
   Glycine + O2 -> Hydrogen peroxide + Iminoglycine  (cytosol)
   Genes: 281309.8.673.peg

9. Thiazole synthase
   1-deoxy-D-xylulose 5-phosphate + Iminoglycine + Thiocarboxy-[ThiS protein] <-> 2-[(2R,5Z)-2-Carboxy-4-methylthiazol-5(2H)-ylidene]ethyl phosphate + 2 H2O + H+ + [ThiS protein]  (cytosol)
   Genes: 281309.8.675.peg

10. Glycine oxidase, EC 1.4.3.19, 1.4.3.3
   Glycine + H2O + O2 -> glyoxylate + Hydrogen peroxide + Ammonium  (cytosol)
   Genes: BT9727_0640

11. tRNA uracil 4-sulfurtransferase
   Adenylyl-[ThiS protein] + S-sulfanylcysteine-[IscS protein] + NADPH <-> AMP + HS-[IscS protein] + NADP+ + Thiocarboxy-[ThiS protein]  (cytosol)
   Genes: 281309.8.4669_15.peg

12. thiazole phosphate synthesis
   ATP + L-cysteine + 1-deoxy-D-xylulose 5-phosphate + L-tyrosine -> 4-Hydroxy-benzyl alcohol + 4-Methyl-5-(2-phosphoethyl)-thiazole + L-alanine + AMP + CO2 + H2O + H+ + Diphosphate  (cytosol)
   Genes: BT9727_0642 and unknown gene and (BT9727_4129 or BT9727_4165) and BT9727_0643 and unknown gene and BT9727_0641

13. Thiamin Pyrophosphokinase (Ec 2.7.6.2)
   ATP + Thiamin -> AMP + H+ + Thiamine diphosphate  (cytosol)
   Genes: BT9727_3600

14. thiaminase, EC 3.5.99.2
   H2O + Thiamin -> 4-Amino-5-hydroxymethyl-2-methylpyrimidine + 4-Methyl-5-(2-hydroxyethyl)-thiazole + H+  (cytosol)
   Genes: BT9727_2391

15. hydroxyethylthiazole kinase, EC 2.7.1.50
   4-Methyl-5-(2-hydroxyethyl)-thiazole + ATP -> 4-Methyl-5-(2-phosphoethyl)-thiazole + ADP + H+  (cytosol)
   Genes: BT9727_0352

Subsystem: Thiamine metabolism